A KEGG organism pathway
Organism: Conchiformibius kuhniae (Prokaryotes > Bacteria > Betaproteobacteria > Conchiformibius)
Genes are placed on KEGG's reference pathway by orthology. The organism may not use every step.

[Reaction sequence 1]
(1) UMP <=> UDP. ATP + UMP <=> ADP + UDP (R00158, EC 2.7.4.22). Catalysed by uridylate kinase: pyrH (LVJ77_08205).
(2) UDP <=> UTP. ATP + UDP <=> ADP + UTP (R00156, EC 2.7.4.6). Catalysed by nucleoside-diphosphate kinase: ndk (LVJ77_01225).
(3) UTP => CTP. ATP + UTP + Ammonia <=> ADP + Orthophosphate + CTP (R00571, EC 6.3.4.2). Catalysed by CTP synthase: LVJ77_04550. Alternatively: ATP + UTP + L-Glutamine + H2O <=> ADP + Orthophosphate + CTP + L-Glutamate (R00573, EC 6.3.4.2). Catalysed by CTP synthase: LVJ77_04550.
(4) CTP <=> CDP. ATP + CDP <=> ADP + CTP (R00570, EC 2.7.4.6). Catalysed by nucleoside-diphosphate kinase: ndk.

[Reaction sequence 2 (genes listed for only part of it)]
(1) Pantothenate => D-4'-Phosphopantothenate. Reaction R03018. No gene is listed for this step.
(2) D-4'-Phosphopantothenate => (R)-4'-Phosphopantothenoyl-L-cysteine. CTP + D-4'-Phosphopantothenate + L-Cysteine <=> CMP + Diphosphate + (R)-4'-Phosphopantothenoyl-L-cysteine (R04231, EC 6.3.2.5). Catalysed by phosphopantothenoylcysteine decarboxylase / phosphopantothenate---cysteine ligase: coaBC (LVJ77_02570).
(3) (R)-4'-Phosphopantothenoyl-L-cysteine => Pantetheine 4'-phosphate. (R)-4'-Phosphopantothenoyl-L-cysteine <=> Pantetheine 4'-phosphate + CO2 (R03269, EC 4.1.1.36). Catalysed by phosphopantothenoylcysteine decarboxylase / phosphopantothenate---cysteine ligase: coaBC.
(4) Pantetheine 4'-phosphate => Dephospho-CoA. ATP + Pantetheine 4'-phosphate <=> Diphosphate + Dephospho-CoA (R03035, EC 2.7.7.3). Catalysed by pantetheine-phosphate adenylyltransferase: coaD (LVJ77_07100).
(5) Dephospho-CoA => CoA. ATP + Dephospho-CoA <=> ADP + CoA (R00130, EC 2.7.1.24). Catalysed by dephospho-CoA kinase: coaE (LVJ77_11115).

[Reaction sequence 3]
(1) Octanoyl-[acp] => [Lipoyl-carrier protein E2]-N6-octanoyl-L-lysine. Octanoyl-[acp] + Lipoyl-carrier protein E2 <=> [Lipoyl-carrier protein E2]-N6-octanoyl-L-lysine + Acyl-carrier protein (R12427, EC 2.3.1.181). Catalysed by lipoyl(octanoyl) transferase: lipB (LVJ77_09525).
(2) [Lipoyl-carrier protein E2]-N6-octanoyl-L-lysine => Enzyme N6-(dihydrolipoyl)lysine. [Lipoyl-carrier protein E2]-N6-octanoyl-L-lysine + [Fe-S] cluster scaffold protein carrying a [4Fe-4S]2+ cluster + 2 S-Adenosyl-L-methionine + 2 Reduced [2Fe-2S] ferredoxin + 8 H+ <=> Enzyme N6-(dihydrolipoyl)lysine + [Fe-S] cluster scaffold protein + 2 Hydrogen sulfide + 4 Fe2+ + 2 L-Methionine + 2 5'-Deoxyadenosine + 2 Oxidized [2Fe-2S] ferredoxin (R12423, EC 2.8.1.8). Catalysed by lipoyl synthase: lipA (LVJ77_09535).
(3) From the substrate of step 1: Octanoyl-[acp] => [Glycine cleavage system H]-N6-octanoyl-L-lysine. Octanoyl-[acp] + Glycine cleavage system H <=> [Glycine cleavage system H]-N6-octanoyl-L-lysine + Acyl-carrier protein (R12428, EC 2.3.1.181). Catalysed by lipoyl(octanoyl) transferase: lipB.
(4) [Glycine cleavage system H]-N6-octanoyl-L-lysine => Dihydrolipoylprotein. [Glycine cleavage system H]-N6-octanoyl-L-lysine + [Fe-S] cluster scaffold protein carrying a [4Fe-4S]2+ cluster + 2 S-Adenosyl-L-methionine + 2 Reduced [2Fe-2S] ferredoxin + 8 H+ <=> Dihydrolipoylprotein + [Fe-S] cluster scaffold protein + 2 Hydrogen sulfide + 4 Fe2+ + 2 L-Methionine + 2 5'-Deoxyadenosine + 2 Oxidized [2Fe-2S] ferredoxin (R12424, EC 2.8.1.8). Catalysed by lipoyl synthase: lipA.

[Reaction sequence 4 (genes listed for only part of it)]
(1) IMP => N6-(1,2-Dicarboxyethyl)-AMP. Reaction R01135. No gene is listed for this step.
(2) N6-(1,2-Dicarboxyethyl)-AMP => AMP. N6-(1,2-Dicarboxyethyl)-AMP <=> Fumarate + AMP (R01083, EC 4.3.2.2). Catalysed by adenylosuccinate lyase: purB (LVJ77_03245), purB (LVJ77_11975).
(3) AMP => ADP. ATP + AMP <=> 2 ADP (R00127, EC 2.7.4.3). Catalysed by adenylate kinase: adk (LVJ77_00400).
(4) ADP => ATP. ATP + NDP <=> ADP + Nucleoside triphosphate (R00331, EC 2.7.4.6). Catalysed by nucleoside-diphosphate kinase: ndk.

[Reaction sequence 5]
(1) L-Glutamate => gamma-L-Glutamyl-L-cysteine. ATP + L-Glutamate + L-Cysteine <=> ADP + Orthophosphate + gamma-L-Glutamyl-L-cysteine (R00894, EC 6.3.2.2). Catalysed by glutamate---cysteine ligase: gshA (LVJ77_10470).
(2) gamma-L-Glutamyl-L-cysteine => Glutathione. ATP + gamma-L-Glutamyl-L-cysteine + Glycine <=> ADP + Orthophosphate + Glutathione (R00497, EC 6.3.2.3). Catalysed by glutathione synthase: gshB (LVJ77_05125).

[Reaction sequence 6 (genes listed for only part of it)]
(1) L-Glutamate => L-Glutamyl-tRNA(Glu). tRNA(Glu) + L-Glutamate + ATP <=> L-Glutamyl-tRNA(Glu) + Diphosphate + AMP (R05578, EC 6.1.1.17). Catalysed by glutamyl-tRNA synthetase: gltX (LVJ77_01695).
(2) L-Glutamyl-tRNA(Glu) => (S)-4-Amino-5-oxopentanoate. L-Glutamyl-tRNA(Glu) + NADPH + H+ <=> (S)-4-Amino-5-oxopentanoate + tRNA(Glu) + NADP+ (R04109, EC 1.2.1.70). Catalysed by glutamyl-tRNA reductase: hemA (LVJ77_06955).
(3) (S)-4-Amino-5-oxopentanoate => 5-Aminolevulinate. 5-Aminolevulinate <=> (S)-4-Amino-5-oxopentanoate (R02272, EC 5.4.3.8). Catalysed by glutamate-1-semialdehyde 2,1-aminomutase: hemL (LVJ77_07950).
(4) 5-Aminolevulinate => Porphobilinogen. 2 5-Aminolevulinate <=> Porphobilinogen + 2 H2O (R00036, EC 4.2.1.24). Catalysed by porphobilinogen synthase: hemB (LVJ77_09710).
(5) Porphobilinogen => Hydroxymethylbilane. 4 Porphobilinogen + H2O <=> Hydroxymethylbilane + 4 Ammonia (R00084, EC 2.5.1.61). Catalysed by hydroxymethylbilane synthase: hemC (LVJ77_11185).
(6) Hydroxymethylbilane => Uroporphyrinogen III. Reaction R03165. No gene is listed for this step.
(7) Uroporphyrinogen III => Coproporphyrinogen III. Uroporphyrinogen III <=> Coproporphyrinogen III + 4 CO2 (R03197, EC 4.1.1.37). Catalysed by uroporphyrinogen decarboxylase: hemE (LVJ77_00305).
(8) Coproporphyrinogen III => Protoporphyrinogen IX. Coproporphyrinogen III + 2 S-Adenosyl-L-methionine <=> Protoporphyrinogen IX + 2 CO2 + 2 L-Methionine + 2 5'-Deoxyadenosine (R06895, EC 1.3.98.3). Catalysed by oxygen-independent coproporphyrinogen III oxidase: hemN (LVJ77_01650).
(9) Protoporphyrinogen IX => Protoporphyrin. Protoporphyrinogen IX + 3 Acceptor <=> Protoporphyrin + 3 Reduced acceptor (R12605, EC 1.3.99.-). Catalysed by protoporphyrinogen IX oxidase: LVJ77_10795.
(10) Protoporphyrin => Heme. Protoporphyrin + Fe2+ <=> Heme + 2 H+ (R00310, EC 4.98.1.1). Catalysed by protoporphyrin/coproporphyrin ferrochelatase: hemH (LVJ77_02745).

[Reaction sequence 7 (genes listed for only part of it)]
(1) GTP => 2,5-Diamino-6-(5-phospho-D-ribosylamino)pyrimidin-4(3H)-one. GTP + 4 H2O <=> Formate + 2,5-Diamino-6-(5-phospho-D-ribosylamino)pyrimidin-4(3H)-one + 2 Orthophosphate (R00425, EC 3.5.4.25). Catalysed by 3,4-dihydroxy 2-butanone 4-phosphate synthase / GTP cyclohydrolase II: ribBA (LVJ77_02100).
(2) 2,5-Diamino-6-(5-phospho-D-ribosylamino)pyrimidin-4(3H)-one => 5-Amino-6-(5'-phosphoribosylamino)uracil. 2,5-Diamino-6-(5-phospho-D-ribosylamino)pyrimidin-4(3H)-one + H2O <=> 5-Amino-6-(5'-phosphoribosylamino)uracil + Ammonia (R03459, EC 3.5.4.26). Catalysed by diaminohydroxyphosphoribosylaminopyrimidine deaminase / 5-amino-6-(5-phosphoribosylamino)uracil reductase: ribD (LVJ77_00675).
(3) 5-Amino-6-(5'-phosphoribosylamino)uracil => 5-Amino-6-(5'-phospho-D-ribitylamino)uracil. 5-Amino-6-(5'-phospho-D-ribitylamino)uracil + NADP+ <=> 5-Amino-6-(5'-phosphoribosylamino)uracil + NADPH + H+ (R03458, EC 1.1.1.193). Catalysed by diaminohydroxyphosphoribosylaminopyrimidine deaminase / 5-amino-6-(5-phosphoribosylamino)uracil reductase: ribD.
(4) 5-Amino-6-(5'-phospho-D-ribitylamino)uracil => 5-Amino-6-(1-D-ribitylamino)uracil. Reaction R07280. No gene is listed for this step.
(5) New starting compound: D-Ribulose 5-phosphate => L-3,4-Dihydroxybutan-2-one 4-phosphate. D-Ribulose 5-phosphate <=> L-3,4-Dihydroxybutan-2-one 4-phosphate + Formate (R07281, EC 4.1.99.12). Catalysed by 3,4-dihydroxy 2-butanone 4-phosphate synthase / GTP cyclohydrolase II: ribBA.
(6) 5-Amino-6-(1-D-ribitylamino)uracil + L-3,4-Dihydroxybutan-2-one 4-phosphate => 6,7-Dimethyl-8-(D-ribityl)lumazine. 5-Amino-6-(1-D-ribitylamino)uracil + L-3,4-Dihydroxybutan-2-one 4-phosphate <=> 6,7-Dimethyl-8-(D-ribityl)lumazine + 2 H2O + Orthophosphate (R04457, EC 2.5.1.78). Catalysed by 6,7-dimethyl-8-ribityllumazine synthase: ribH (LVJ77_05505).
(7) 6,7-Dimethyl-8-(D-ribityl)lumazine => Riboflavin. 2 6,7-Dimethyl-8-(D-ribityl)lumazine <=> Riboflavin + 5-Amino-6-(1-D-ribitylamino)uracil (R00066, EC 2.5.1.9). Catalysed by riboflavin synthase: LVJ77_06415.
(8) Riboflavin => FMN. ATP + Riboflavin <=> ADP + FMN (R00549, EC 2.7.1.26). Catalysed by riboflavin kinase / FMN adenylyltransferase: ribF (LVJ77_09725).
(9) FMN => FAD. ATP + FMN <=> Diphosphate + FAD (R00161, EC 2.7.7.2). Catalysed by riboflavin kinase / FMN adenylyltransferase: ribF.

[Reaction sequence 8 (genes listed for only part of it)]
(1) Malonyl-[acyl-carrier protein] => Malonyl-[acp] methyl ester. Reaction R09543. No gene is listed for this step.
(2) Malonyl-[acp] methyl ester => 3-Ketoglutaryl-[acp] methyl ester. Malonyl-[acp] methyl ester + Malonyl-[acyl-carrier protein] <=> 3-Ketoglutaryl-[acp] methyl ester + CO2 + Acyl-carrier protein (R10115, EC 2.3.1.41). Catalysed by 3-oxoacyl-[acyl-carrier-protein] synthase I: LVJ77_10880.
(3) 3-Ketoglutaryl-[acp] methyl ester => 3-Hydroxyglutaryl-[acp] methyl ester. 3-Ketoglutaryl-[acp] methyl ester + NADPH + H+ <=> 3-Hydroxyglutaryl-[acp] methyl ester + NADP+ (R10116, EC 1.1.1.100). Catalysed by 3-oxoacyl-[acyl-carrier protein] reductase: fabG (LVJ77_04720), fabG (LVJ77_10865).
(4) 3-Hydroxyglutaryl-[acp] methyl ester => Enoylglutaryl-[acp] methyl ester. 3-Hydroxyglutaryl-[acp] methyl ester <=> Enoylglutaryl-[acp] methyl ester + H2O (R10117, EC 4.2.1.59). Catalysed by 3-hydroxyacyl-[acyl-carrier-protein] dehydratase: fabZ (LVJ77_08445).
(5) Enoylglutaryl-[acp] methyl ester => Glutaryl-[acp] methyl ester. Enoylglutaryl-[acp] methyl ester + NADPH + H+ <=> Glutaryl-[acp] methyl ester + NADP+ (R10118, EC 1.3.1.10). Catalysed by enoyl-[acyl-carrier protein] reductase I: fabI (LVJ77_05160).
(6) Glutaryl-[acp] methyl ester => 3-Ketopimeloyl-[acp] methyl ester. Glutaryl-[acp] methyl ester + Malonyl-[acyl-carrier protein] <=> 3-Ketopimeloyl-[acp] methyl ester + CO2 + Acyl-carrier protein (R10119, EC 2.3.1.41). Catalysed by 3-oxoacyl-[acyl-carrier-protein] synthase I: LVJ77_10880.
(7) 3-Ketopimeloyl-[acp] methyl ester => 3-Hydroxypimeloyl-[acp] methyl ester. 3-Ketopimeloyl-[acp] methyl ester + NADPH + H+ <=> 3-Hydroxypimeloyl-[acp] methyl ester + NADP+ (R10120, EC 1.1.1.100). Catalysed by 3-oxoacyl-[acyl-carrier protein] reductase: fabG.
(8) 3-Hydroxypimeloyl-[acp] methyl ester => Enoylpimeloyl-[acp] methyl ester. 3-Hydroxypimeloyl-[acp] methyl ester <=> Enoylpimeloyl-[acp] methyl ester + H2O (R10121, EC 4.2.1.59). Catalysed by 3-hydroxyacyl-[acyl-carrier-protein] dehydratase: fabZ.
(9) Enoylpimeloyl-[acp] methyl ester => Pimeloyl-[acyl-carrier protein] methyl ester. Enoylpimeloyl-[acp] methyl ester + NADPH + H+ <=> Pimeloyl-[acyl-carrier protein] methyl ester + NADP+ (R10122, EC 1.3.1.10). Catalysed by enoyl-[acyl-carrier protein] reductase I: fabI.
(10) Pimeloyl-[acyl-carrier protein] methyl ester => Pimeloyl-[acyl-carrier protein]. Reaction R09725. No gene is listed for this step.

[Reaction sequence 9 (genes listed for only part of it)]
(1) Chorismate <=> 4-Hydroxybenzoate. 4-Hydroxybenzoate + Pyruvate <=> Chorismate (R01302, EC 4.1.3.40). Catalysed by chorismate lyase: LVJ77_03235.
(2) 4-Hydroxybenzoate + all-trans-Polyprenyl diphosphate => 4-Hydroxy-3-polyprenylbenzoate. all-trans-Polyprenyl diphosphate + 4-Hydroxybenzoate <=> 4-Hydroxy-3-polyprenylbenzoate + Diphosphate (R05000, EC 2.5.1.39). Catalysed by 4-hydroxybenzoate polyprenyltransferase: ubiA (LVJ77_00520).
(3) 4-Hydroxy-3-polyprenylbenzoate => 2-Polyprenylphenol. 2-Polyprenylphenol + CO2 <=> 4-Hydroxy-3-polyprenylbenzoate (R04985, EC 4.1.1.98). Catalysed by 4-hydroxy-3-polyprenylbenzoate decarboxylase: ubiD (LVJ77_10360); flavin prenyltransferase: LVJ77_11540.
(4) 2-Polyprenylphenol => 2-Polyprenyl-6-hydroxyphenol. Reaction R08768. No gene is listed for this step.
(5) 2-Polyprenyl-6-hydroxyphenol => 2-Polyprenyl-6-methoxyphenol. 2-Polyprenyl-6-hydroxyphenol + S-Adenosyl-L-methionine <=> 2-Polyprenyl-6-methoxyphenol + S-Adenosyl-L-homocysteine (R08769, EC 2.1.1.222). Catalysed by 2-polyprenyl-6-hydroxyphenyl methylase / 3-demethylubiquinone-9 3-methyltransferase: ubiG (LVJ77_08295).
(6) 2-Polyprenyl-6-methoxyphenol => 2-Methoxy-6-all-trans-polyprenyl-1,4-benzoquinol. Reaction R12658. No gene is listed for this step.
(7) 2-Methoxy-6-all-trans-polyprenyl-1,4-benzoquinol => 5-Methoxy-2-methyl-3-(all-trans-polyprenyl)benzene-1,4-diol. S-Adenosyl-L-methionine + 2-Methoxy-6-all-trans-polyprenyl-1,4-benzoquinol <=> S-Adenosyl-L-homocysteine + 5-Methoxy-2-methyl-3-(all-trans-polyprenyl)benzene-1,4-diol (R09737, EC 2.1.1.201). Catalysed by demethylmenaquinone methyltransferase / 2-methoxy-6-polyprenyl-1,4-benzoquinol methylase: ubiE (LVJ77_09090).
(8) 5-Methoxy-2-methyl-3-(all-trans-polyprenyl)benzene-1,4-diol => 3-Demethylubiquinol. Reaction R12067. No gene is listed for this step.
(9) 3-Demethylubiquinol => Ubiquinol. S-Adenosyl-L-methionine + 3-Demethylubiquinol <=> S-Adenosyl-L-homocysteine + Ubiquinol (R12657, EC 2.1.1.64). Catalysed by 2-polyprenyl-6-hydroxyphenyl methylase / 3-demethylubiquinone-9 3-methyltransferase: ubiG.

[Reaction sequence 10 (genes listed for only part of it)]
(1) L-Glutamine => Carbamoyl phosphate. 2 ATP + L-Glutamine + HCO3- + H2O <=> 2 ADP + Orthophosphate + L-Glutamate + Carbamoyl phosphate (R00575, EC 6.3.5.5). Catalysed by carbamoyl-phosphate synthase large subunit: carB (LVJ77_02825); carbamoyl-phosphate synthase small subunit: carA (LVJ77_02845).
(2) Carbamoyl phosphate => N-Carbamoyl-L-aspartate. Carbamoyl phosphate + L-Aspartate <=> Orthophosphate + N-Carbamoyl-L-aspartate (R01397, EC 2.1.3.2). Catalysed by aspartate carbamoyltransferase catalytic subunit: pyrB (LVJ77_04240); aspartate carbamoyltransferase regulatory subunit: pyrI (LVJ77_04245).
(3) N-Carbamoyl-L-aspartate => (S)-Dihydroorotate. (S)-Dihydroorotate + H2O <=> N-Carbamoyl-L-aspartate (R01993, EC 3.5.2.3). Catalysed by dihydroorotase: pyrC (LVJ77_00290).
(4) (S)-Dihydroorotate => Orotate. Reaction R01867 or R01868 or R01869. No gene is listed for this step.
(5) Orotate + 5-Phospho-alpha-D-ribose 1-diphosphate => Orotidine 5'-phosphate. Orotidine 5'-phosphate + Diphosphate <=> Orotate + 5-Phospho-alpha-D-ribose 1-diphosphate (R01870, EC 2.4.2.10). Catalysed by orotate phosphoribosyltransferase: pyrE (LVJ77_02510).
(6) Orotidine 5'-phosphate => UMP. Orotidine 5'-phosphate <=> UMP + CO2 (R00965, EC 4.1.1.23). Catalysed by orotidine-5'-phosphate decarboxylase: pyrF (LVJ77_00180).

[Reaction sequence 11 (genes listed for only part of it)]
(1) Sulfur-carrier protein => Adenylyl-[sulfur-carrier protein]. Reaction R07459. No gene is listed for this step.
(2) Adenylyl-[sulfur-carrier protein] => Thiocarboxy-[sulfur-carrier protein]. Reaction R07461. No gene is listed for this step.
(3) New starting compound: Glycine => Iminoglycine. Glycine + Oxygen <=> Iminoglycine + Hydrogen peroxide (R07463, EC 1.4.3.19). Catalysed by glycine oxidase: LVJ77_05775.
(4) 1-Deoxy-D-xylulose 5-phosphate + Iminoglycine + Thiocarboxy-[sulfur-carrier protein] => 2-[(2R,5Z)-2-Carboxy-4-methylthiazol-5(2H)-ylidene]ethyl phosphate. 1-Deoxy-D-xylulose 5-phosphate + Iminoglycine + Thiocarboxy-[sulfur-carrier protein] <=> 2-[(2R,5Z)-2-Carboxy-4-methylthiazol-5(2H)-ylidene]ethyl phosphate + Sulfur-carrier protein + 2 H2O (R10247, EC 2.8.1.10). Catalysed by thiazole synthase: LVJ77_05765.
(5) 2-[(2R,5Z)-2-Carboxy-4-methylthiazol-5(2H)-ylidene]ethyl phosphate => 2-(2-Carboxy-4-methylthiazol-5-yl)ethyl phosphate. Reaction R09977. No gene is listed for this step.
(6) New starting compound: Aminoimidazole ribotide => 4-Amino-2-methyl-5-(phosphooxymethyl)pyrimidine. Aminoimidazole ribotide + S-Adenosyl-L-methionine <=> 4-Amino-2-methyl-5-(phosphooxymethyl)pyrimidine + 5'-Deoxyadenosine + L-Methionine + Formate + CO (R03472, EC 4.1.99.17). Catalysed by phosphomethylpyrimidine synthase: thiC (LVJ77_05780).
(7) 4-Amino-2-methyl-5-(phosphooxymethyl)pyrimidine => 4-Amino-5-hydroxymethyl-2-methylpyrimidine diphosphate. ATP + 4-Amino-2-methyl-5-(phosphooxymethyl)pyrimidine <=> ADP + 4-Amino-5-hydroxymethyl-2-methylpyrimidine diphosphate (R04509, EC 2.7.4.7). Catalysed by hydroxymethylpyrimidine/phosphomethylpyrimidine kinase: thiD (LVJ77_00725).
(8) 4-Amino-5-hydroxymethyl-2-methylpyrimidine diphosphate + 2-(2-Carboxy-4-methylthiazol-5-yl)ethyl phosphate => Thiamin monophosphate. 4-Amino-5-hydroxymethyl-2-methylpyrimidine diphosphate + 2-(2-Carboxy-4-methylthiazol-5-yl)ethyl phosphate <=> Thiamin monophosphate + Diphosphate + CO2 (R10712, EC 2.5.1.3). Catalysed by thiamine-phosphate pyrophosphorylase: thiE (LVJ77_00730).
(9) Thiamin monophosphate => Thiamin diphosphate. Reaction R00617. No gene is listed for this step.

[Reaction sequence 12 (genes listed for only part of it)]
(1) D-Erythrose 4-phosphate <=> 4-Phospho-D-erythronate. Reaction R01825. No gene is listed for this step.
(2) 4-Phospho-D-erythronate <=> 2-Oxo-3-hydroxy-4-phosphobutanoate. Reaction R04210. No gene is listed for this step.
(3) 2-Oxo-3-hydroxy-4-phosphobutanoate <=> O-Phospho-4-hydroxy-L-threonine. O-Phospho-4-hydroxy-L-threonine + 2-Oxoglutarate <=> 2-Oxo-3-hydroxy-4-phosphobutanoate + L-Glutamate (R05085, EC 2.6.1.52). Catalysed by phosphoserine aminotransferase: serC (LVJ77_10000).
(4) O-Phospho-4-hydroxy-L-threonine => 2-Amino-3-oxo-4-phosphonooxybutyrate. O-Phospho-4-hydroxy-L-threonine + NAD+ <=> 2-Amino-3-oxo-4-phosphonooxybutyrate + NADH + H+ (R05681, EC 1.1.1.262). Catalysed by 4-hydroxythreonine-4-phosphate dehydrogenase: pdxA (LVJ77_07165).
(5) 2-Amino-3-oxo-4-phosphonooxybutyrate => 3-Amino-2-oxopropyl phosphate. 2-Amino-3-oxo-4-phosphonooxybutyrate <=> 3-Amino-2-oxopropyl phosphate + CO2 (R07406, EC 1.1.1.262). Catalysed by 4-hydroxythreonine-4-phosphate dehydrogenase: pdxA.
(6) 3-Amino-2-oxopropyl phosphate => Pyridoxine phosphate. 3-Amino-2-oxopropyl phosphate + 1-Deoxy-D-xylulose 5-phosphate <=> Pyridoxine phosphate + Orthophosphate + 2 H2O (R05838, EC 2.6.99.2). Catalysed by pyridoxine 5-phosphate synthase: LVJ77_03125.
(7) Pyridoxine phosphate => Pyridoxal phosphate. Reaction R00278. No gene is listed for this step.

[Reaction sequence 13 (genes listed for only part of it)]
(1) Tetrahydrofolate => 5,10-Methylenetetrahydrofolate. 5,10-Methylenetetrahydrofolate + Glycine + H2O <=> Tetrahydrofolate + L-Serine (R00945, EC 2.1.2.1). Catalysed by glycine hydroxymethyltransferase: glyA (LVJ77_08250).
(2) 5,10-Methylenetetrahydrofolate <=> 5,10-Methenyltetrahydrofolate. 5,10-Methylenetetrahydrofolate + NADP+ <=> 5,10-Methenyltetrahydrofolate + NADPH (R01220, EC 1.5.1.5). Catalysed by methylenetetrahydrofolate dehydrogenase (NADP+) / methenyltetrahydrofolate cyclohydrolase: folD (LVJ77_03015).
(3) 5,10-Methenyltetrahydrofolate <=> 10-Formyltetrahydrofolate. 5,10-Methenyltetrahydrofolate + H2O <=> 10-Formyltetrahydrofolate + H+ (R01655, EC 3.5.4.9). Catalysed by methylenetetrahydrofolate dehydrogenase (NADP+) / methenyltetrahydrofolate cyclohydrolase: folD.
(4) 10-Formyltetrahydrofolate => Tetrahydrofolate. Reaction R00943. No gene is listed for this step.

[Further reactions]
- Uroporphyrinogen III => Precorrin 2. 2 S-Adenosyl-L-methionine + Uroporphyrinogen III <=> 2 S-Adenosyl-L-homocysteine + Precorrin 2 (R03194, EC 2.1.1.107). Catalysed by uroporphyrin-III C-methyltransferase: LVJ77_02380.
- Demethylmenaquinol => Menaquinol. Demethylmenaquinol + S-Adenosyl-L-methionine <=> Menaquinol + S-Adenosyl-L-homocysteine (R09736, EC 2.1.1.163). Catalysed by demethylmenaquinone methyltransferase / 2-methoxy-6-polyprenyl-1,4-benzoquinol methylase: ubiE.
- Coproporphyrin III => Fe-coproporphyrin III. Fe-coproporphyrin III + 2 H+ <=> Coproporphyrin III + Fe2+ (R11329, EC 4.99.1.9). Catalysed by protoporphyrin/coproporphyrin ferrochelatase: hemH.
- Nicotinate D-ribonucleotide => Deamino-NAD+. ATP + Nicotinate D-ribonucleotide <=> Diphosphate + Deamino-NAD+ (R03005, EC 2.7.7.18). Catalysed by nicotinate-nucleotide adenylyltransferase: nadD (LVJ77_05810).
- Deamino-NAD+ => NAD+. ATP + Deamino-NAD+ + Ammonia <=> AMP + Diphosphate + NAD+ (R00189, EC 6.3.1.5). Catalysed by NAD+ synthase: nadE (LVJ77_07915).
- 7,8-Dihydroneopterin => 6-(Hydroxymethyl)-7,8-dihydropterin. 7,8-Dihydroneopterin <=> Glycolaldehyde + 6-(Hydroxymethyl)-7,8-dihydropterin (R03504, EC 4.1.2.25). Catalysed by 7,8-dihydroneopterin aldolase/epimerase/oxygenase: LVJ77_03080.
- 6-(Hydroxymethyl)-7,8-dihydropterin => Dihydropteroate. 6-(Hydroxymethyl)-7,8-dihydropterin + 4-Aminobenzoate <=> Dihydropteroate + H2O (R03066, EC 2.5.1.15). Catalysed by dihydropteroate synthase: folP (LVJ77_00550).
- 6-Hydroxymethyl-7,8-dihydropterin diphosphate => Dihydropteroate. 6-Hydroxymethyl-7,8-dihydropterin diphosphate + 4-Aminobenzoate <=> Diphosphate + Dihydropteroate (R03067, EC 2.5.1.15). Catalysed by dihydropteroate synthase: folP.
- Dihydropteroate => Dihydrofolate. ATP + Dihydropteroate + L-Glutamate <=> ADP + Orthophosphate + Dihydrofolate (R02237, EC 6.3.2.12, 6.3.2.17). Catalysed by dihydrofolate synthase / folylpolyglutamate synthase: folC (LVJ77_03090).
- D-Glucose 1-phosphate => UDP-glucose. UTP + D-Glucose 1-phosphate <=> Diphosphate + UDP-glucose (R00289, EC 2.7.7.9). Catalysed by UTP--glucose-1-phosphate uridylyltransferase: galU (LVJ77_07680).
- 3-Methyl-2-oxobutanoic acid => 2-Dehydropantoate. 5,10-Methylenetetrahydrofolate + 3-Methyl-2-oxobutanoic acid + H2O <=> Tetrahydrofolate + 2-Dehydropantoate (R01226, EC 2.1.2.11). Catalysed by 3-methyl-2-oxobutanoate hydroxymethyltransferase: panB (LVJ77_11240).
- Thiamine => Thiamin diphosphate. ATP + Thiamine <=> AMP + Thiamin diphosphate (R00619, EC 2.7.6.2). Catalysed by thiamine pyrophosphokinase: LVJ77_09605.
- Dethiobiotin => Biotin. Dethiobiotin + Sulfur donor + 2 S-Adenosyl-L-methionine + 2 e- + 2 H+ <=> Biotin + 2 L-Methionine + 2 5'-Deoxyadenosine (R01078, EC 2.8.1.6). Catalysed by biotin synthase: bioB (LVJ77_09140).
- L-Aspartate => beta-Alanine. L-Aspartate <=> beta-Alanine + CO2 (R00489, EC 4.1.1.11). Catalysed by aspartate 1-decarboxylase: panD (LVJ77_01060).
- 7,8-Dihydroneopterin 3'-triphosphate => Dihydroneopterin phosphate. 7,8-Dihydroneopterin 3'-triphosphate + H2O <=> Dihydroneopterin phosphate + Diphosphate (R04638, EC 3.6.1.67). Catalysed by dihydroneopterin triphosphate diphosphatase: nudB (LVJ77_00735).
- GTP => 7,8-Dihydroneopterin 3'-triphosphate. GTP + H2O <=> 7,8-Dihydroneopterin 3'-triphosphate + Formate (R00424, EC 3.5.4.16). Catalysed by GTP cyclohydrolase IB: folE2 (LVJ77_01340).
- 7,8-Dihydroneopterin 3'-triphosphate => 6-Pyruvoyltetrahydropterin. 7,8-Dihydroneopterin 3'-triphosphate <=> 6-Pyruvoyltetrahydropterin + Triphosphate (R04286, EC 4.2.3.12). Catalysed by 6-pyruvoyltetrahydropterin/6-carboxytetrahydropterin synthase: queD (LVJ77_11045).
- 4-Methyl-5-(2-phosphooxyethyl)thiazole + 4-Amino-5-hydroxymethyl-2-methylpyrimidine diphosphate => Thiamin monophosphate. 4-Amino-5-hydroxymethyl-2-methylpyrimidine diphosphate + 4-Methyl-5-(2-phosphooxyethyl)thiazole <=> Diphosphate + Thiamin monophosphate (R03223, EC 2.5.1.3). Catalysed by thiamine-phosphate pyrophosphorylase: thiE.
- NAD+ => NADP+. ATP + NAD+ <=> ADP + NADP+ (R00104, EC 2.7.1.23). Catalysed by NAD+ kinase: LVJ77_00750.
- Tetrahydrofolate <=> THF-L-glutamate. ATP + Tetrahydrofolate + L-Glutamate <=> ADP + Orthophosphate + THF-L-glutamate (R00942, EC 6.3.2.17). Catalysed by dihydrofolate synthase / folylpolyglutamate synthase: folC.
- 4-Amino-5-hydroxymethyl-2-methylpyrimidine => 4-Amino-2-methyl-5-(phosphooxymethyl)pyrimidine. ATP + 4-Amino-5-hydroxymethyl-2-methylpyrimidine <=> ADP + 4-Amino-2-methyl-5-(phosphooxymethyl)pyrimidine (R03471, EC 2.7.1.49). Catalysed by hydroxymethylpyrimidine/phosphomethylpyrimidine kinase: thiD.
- Enzyme N6-(dihydrolipoyl)lysine <=> Enzyme N6-(lipoyl)lysine. Enzyme N6-(dihydrolipoyl)lysine + NAD+ <=> Enzyme N6-(lipoyl)lysine + NADH + H+ (R07618, EC 1.8.1.4). Catalysed by dihydrolipoyl dehydrogenase: lpdA (LVJ77_02030), LVJ77_06370.
- L-Methionine => S-Adenosyl-L-methionine. Orthophosphate + Diphosphate + S-Adenosyl-L-methionine <=> ATP + L-Methionine + H2O (R00177, EC 2.5.1.6). Catalysed by S-adenosylmethionine synthetase: metK (LVJ77_01970).
- Nicotinate => Nicotinate D-ribonucleotide. Nicotinate D-ribonucleotide + Diphosphate + ADP + Orthophosphate <=> Nicotinate + 5-Phospho-alpha-D-ribose 1-diphosphate + ATP + H2O + H+ (R01724, EC 6.3.4.21). Catalysed by nicotinate phosphoribosyltransferase: pncB (LVJ77_00525).
- THF-polyglutamate <=> THF-polyglutamate. ATP + THF-polyglutamate(n) + L-Glutamate <=> ADP + Orthophosphate + THF-polyglutamate(n+1) (R04241, EC 6.3.2.17). Catalysed by dihydrofolate synthase / folylpolyglutamate synthase: folC.

The pathway described above: Biosynthesis of cofactors - Conchiformibius kuhniae
KEGG pathway ckh01240
Class: Pathway map

[Modules complete in this genome]
- Adenine ribonucleotide biosynthesis, IMP => ADP,ATP (M00049)
- Pyrimidine ribonucleotide biosynthesis, UMP => UDP/UTP,CDP/CTP (M00052)
- Glutathione biosynthesis, glutamate => glutathione (M00118)
- Coenzyme A biosynthesis, pantothenate => CoA (M00120)
- Lipoic acid biosynthesis, plants and bacteria, octanoyl-ACP => dihydrolipoyl-E2/H (M00881)
